Aminosugar metabolism in Eubacterium dolichum DSM 3991
Subsystem of AGORA 1.03 Eubacterium dolichum DSM 3991, a genome-scale metabolic model of Eubacterium dolichum DSM 3991. It holds 9 reactions and 14 genes.

- N,N-diacetylchitobiose + H2O <=> 2 N-acetyl-D-glucosamine in the cytosol. Hexosaminidase (EC 3.2.1.52), encoded by 428127.7.peg.1589 or 428127.7.peg.1823 or (428127.7.peg.1958 and 428127.7.peg.721) or 428127.7.peg.44.
- N-acetyl-D-mannosamine 6-phosphate(2-) <=> N-acetyl-D-glucosamine 6-phosphate(2-) in the cytosol. N-acetylmannosamine 6-phosphate epimerase (EC 5.1.3.9), encoded by 428127.7.peg.1792.
- N-acetyl-D-glucosamine 6-phosphate(2-) + H2O => acetate + D-Glucosamine 6-phosphate in the cytosol. N-Acetylglucosamine-6-Phosphate Deacetylase (EC 3.5.1.25), encoded by 428127.7.peg.276 or 428127.7.peg.845.
- D-Glucosamine 6-phosphate + H2O => D-Fructose 6-phosphate + Ammonium in the cytosol. Glucosamine-6-Phosphate Deaminase (EC 3.5.99.6), encoded by 428127.7.peg.282.
- D-Fructose 6-phosphate + L-glutamine => D-Glucosamine 6-phosphate + L-glutamate(1-) in the cytosol. Glutamine-Fructose-6-Phosphate Transaminase (EC 2.6.1.16), no gene assigned.
- N-acetylneuraminate + CTP => CMP-N-acetyl-beta-neuraminate(2-) + Diphosphate in the cytosol. CMP Sialic Acid Synthase, encoded by 428127.7.peg.46.
- N-Acetyl-D-glucosamine 1-phosphate + H+ + UTP => Diphosphate + UDP-N-acetyl-alpha-D-glucosamine(2-) in the cytosol. UDP-N-Acetylglucosamine Diphosphorylase (EC 2.7.7.23), encoded by 428127.7.peg.880.
- UDP-N-acetyl-alpha-D-glucosamine(2-) <=> UDP-N-acetyl-D-galactosamine(2-) in the cytosol. UDP-N-Acetylglucosamine 4-Epimerase (EC 5.1.3.2, 5.1.3.7), encoded by 428127.7.peg.1442 or 428127.7.peg.739.
- Phosphoenolpyruvate + UDP-N-acetyl-alpha-D-glucosamine(2-) <=> phosphate + UDP-N-acetyl-3-O-(1-carboxyvinyl)-D-glucosamine in the cytosol. UDP-N-acetylglucosamine 1-carboxyvinyltransferase (EC 2.5.1.7), encoded by 428127.7.peg.592.

Genes: 428127.7.peg.276, 428127.7.peg.845, 428127.7.peg.1589, 428127.7.peg.1823, 428127.7.peg.1958, 428127.7.peg.721, 428127.7.peg.44, 428127.7.peg.1792, 428127.7.peg.46, 428127.7.peg.282, 428127.7.peg.1442, 428127.7.peg.739, 428127.7.peg.592, 428127.7.peg.880